AGORA2 Staphylococcus aureus subsp aureus CIG1176: Histidine metabolism
Organism: Staphylococcus aureus subsp aureus CIG1176
17 reactions and 16 genes.

1. ATP phosphoribosyltransferase, EC 2.4.2.17
   ATP + 5-Phospho-alpha-D-ribose 1-diphosphate → Diphosphate + 1-(5-Phosphoribosyl)-ATP  (cytosol)
   Genes: 931445.3.510_2.peg
   MetaNetX MNXR68424

2. phosphoribosyl-ATP pyrophosphatase, EC 3.6.1.31
   H2O + 1-(5-Phosphoribosyl)-ATP → H+ + Diphosphate + 1-(5-Phosphoribosyl)-AMP  (cytosol)
   Genes: 931445.3.502_5_4.peg
   MetaNetX MNXR4426

3. phosphoribosyl-AMP cyclohydrolase, EC 3.5.4.19
   H2O + 1-(5-Phosphoribosyl)-AMP → 1-(5-Phosphoribosyl)-5-[(5-phosphoribosylamino)methylideneamino]imidazole-4-carboxamide  (cytosol)
   Genes: 931445.3.502_5_4.peg
   MetaNetX MNXR4424

4. 1-(5-phosphoribosyl)-5-[(5-phosphoribosylamino)methylideneamino)imidazole-4-carboxamide isomerase, EC 5.3.1.16
   1-(5-Phosphoribosyl)-5-[(5-phosphoribosylamino)methylideneamino]imidazole-4-carboxamide ⇌ 5-[(5-phospho-1-deoxyribulos-1-ylamino)methylideneamino]-1-(5-phosphoribosyl)imidazole-4-carboxamide  (cytosol)
   Genes: 931445.3.504_6.peg
   MetaNetX MNXR4439

5. Imidazole-glycerol-3-phosphate synthase, EC 2.4.2.-
   L-glutamine + 5-[(5-phospho-1-deoxyribulos-1-ylamino)methylideneamino]-1-(5-phosphoribosyl)imidazole-4-carboxamide → 5-Amino-1-(5-Phospho-D-ribosyl)imidazole-4-carboxamide + D-erythro-1-(Imidazol-4-yl)glycerol 3-phosphate + L-glutamate + H+  (cytosol)
   Genes: 931445.3.505_7.peg
   MetaNetX MNXR31741

6. imidazoleglycerol-phosphate dehydratase, EC 4.2.1.19
   D-erythro-1-(Imidazol-4-yl)glycerol 3-phosphate → H2O + 3-(Imidazol-4-yl)-2-oxopropyl phosphate  (cytosol)
   Genes: 931445.3.506_8.peg
   MetaNetX MNXR3090

7. Histidinol-phosphate aminotransferase (EC 2.6.1.9)
   2-Oxoglutarate + L-Histidinol phosphate ⇌ L-glutamate + 3-(Imidazol-4-yl)-2-oxopropyl phosphate  (cytosol)
   Genes: DH40_RS11215 and DH40_RS06575
   MetaNetX MNXR31722

8. histidinol-phosphatase, EC 3.1.3.15
   H2O + L-Histidinol phosphate → L-Histidinol + phosphate  (cytosol)
   MetaNetX MNXR2969

9. histidinol dehydrogenase, EC 1.1.1.23
   H2O + L-Histidinol + 2 NAD+ → 3 H+ + L-histidine + 2 NADH  (cytosol)
   Genes: 931445.3.508_15.peg
   MetaNetX MNXR2968

10. Histidase, EC 4.3.1.3
   L-histidine → Ammonium + Urocanate  (cytosol)
   Genes: DH40_RS06810
   MetaNetX MNXR83116

11. Urocanase, EC 4.2.1.49
   H2O + Urocanate → 4-Imidazolone-5-propanoate  (cytosol)
   Genes: DH40_RS04740
   KEGG R02914; MetaNetX MNXR105150

12. Imidazolonepropionase, EC 3.5.2.7
   4-Imidazolone-5-propanoate + H2O → N-Formimidoyl-L-glutamate + H+  (cytosol)
   Genes: DH40_RS04735
   Rhea 23663; KEGG R02288; MetaNetX MNXR100896

13. formimidoylglutamase, EC 3.5.3.8
   N-Formimidoyl-L-glutamate + H2O + H+ → Formamide + L-glutamate  (cytosol)
   Genes: DH40_RS04755
   MetaNetX MNXR33152

14. L-histidinol:NAD+ oxidoreductase
   L-Histidinol + NAD+ ⇌ H+ + L-Histidinal + NADH  (cytosol)
   Genes: DH40_RS06580
   MetaNetX MNXR58251

15. L-histidinal:NAD+ oxidoreductase
   H2O + L-Histidinal + NAD+ → 2 H+ + L-histidine + NADH  (cytosol)
   Genes: DH40_RS06580
   MetaNetX MNXR59227

16. Imidazole Acetaldeyde Dehydrogenase, EC 1.2.1.3
   H2O + imidazole-4-acetaldehyde + NAD+ → 2 H+ + imidazol-4-ylacetate + NADH  (cytosol)
   Genes: DH40_RS18615 or DH40_RS17695
   Rhea 31062; KEGG R04065; MetaNetX MNXR95745

17. iad[c] amidohydrolase, EC 3.5.1.4
   H2O + Indole-3-acetamide → indole-3-acetate + Ammonium  (cytosol)
   Genes: DH40_RS08800
   MetaNetX MNXR81679

Genes: 931445.3.510_2.peg, DH40_RS04755, DH40_RS06810, 931445.3.508_15.peg, DH40_RS06580, DH40_RS11215, DH40_RS06575, 931445.3.505_7.peg, 931445.3.506_8.peg, DH40_RS18615, DH40_RS17695, DH40_RS08800, DH40_RS04735, 931445.3.502_5_4.peg, 931445.3.504_6.peg, DH40_RS04740